Clostridioides_difficile_630_SEED_model (csbl/Jenior_CdifficileGENRE_2021), a genome-scale metabolic model of Clostridioides difficile 630: subsystems with one or two reactions
The model file names no subsystems; reactions are grouped by the subsystem or pathway that their identifiers have in BiGG, VMH, KEGG or MetaCyc, so a group may be only a fragment of its pathway.

- L-Glutamate5-semialdehyde → H2O + H+ + 1-Pyrroline-5-carboxylate in the cytosol_0. L-glutamate 5-semialdehyde dehydratase (spontaneous), encoded by unknown gene.
Subsystem: Arginine and proline metabolism

- 2-Oxo-6-aminocaproate → H2O + H+ + delta1-Piperideine-2-carboxylate in the cytosol_0. 6-Amino-2-oxohexanoate cyclation, encoded by unknown gene.
Subsystem: Lysine degradation

- H2O + PPi → H+ + 2 Phosphate in the cytosol_0. diphosphate phosphohydrolase (EC 3.6.1.1), encoded by unknown gene.
Subsystem: (aminomethyl)phosphonate degradation

- UDP-MurNAc + L-Alanine + ATP → UDP-N-acetylmuramoyl-L-alanine + H+ + Phosphate + ADP in the cytosol_0. UDP-N-acetylmuramate:L-alanine ligase (ADP-forming) (EC 6.3.2.8), encoded by unknown gene.
- ATP + D-Glutamate + UDP-N-acetylmuramoyl-L-alanine → Phosphate + ADP + H+ + UDP-N-acetylmuramoyl-L-alanyl-D-glutamate in the cytosol_0. UDP-N-acetylmuramoyl-L-alanine:D-glutamate ligase(ADP-forming) (EC 6.3.2.9), encoded by unknown gene.
Subsystem: D-Glutamine and D-glutamate metabolism

- CoA + 3MOP + NAD → CO2 + NADH + 2-Methylbutyryl-CoA in the cytosol_0. S 3 methyl 2 oxopentanoate NAD plus 2 oxidoreductase CoA methylbutanoylating (EC 1.2.1.-, 1.2.1.25), encoded by unknown gene.
Subsystem: L-isoleucine degradation I

- D-Glucose + D-glucose-6-phosphate → H2O + Trehalose 6-phosphate in the cytosol_0. alpha,alpha-Trehalose-6-phosphate phosphoglucohydrolase (EC 3.2.1.122, 3.2.1.93), encoded by unknown gene.
Subsystem: Starch and sucrose metabolism

- Undecaprenyl diphospho N-acetyl-glucosamine + UDP-N-acetyl-D-mannosamine → UDP + N-Acetyl-beta-D-mannosaminyl-1,4-N-acetyl-D- glucosaminyldiphosphoundecaprenol in the cytosol_0. UDP N acetyl D mannosamine N acetyl beta D glucosaminyldiphosphoundecaprenol beta 1 4 N acetylmannosaminyltransferase (EC 2.4.1.187), encoded by unknown gene.
Subsystem: poly(ribitol phosphate) wall teichoic acid biosynthesis I (B. subtilis)

- 2-Oxoglutarate + 2 Reducedferredoxin + L-Glutamine + 2 H+ → 2 L-Glutamate + 2 Oxidizedferredoxin in the cytosol_0. L-Glutamate:ferredoxin oxidoreductase (transaminating) (EC 1.4.7.1), encoded by unknown gene.
Subsystem: Glyoxylate and dicarboxylate metabolism

- 1-4-Dihydroxy-2-naphthoate + Farnesylfarnesylgeraniol → CO2 + PPi + 2-Demethylmenaquinol 8 in the cytosol_0. 1,4-dihydroxy-2-naphthoate octaprenyltransferase (EC 2.5.1.74), encoded by unknown gene.
Subsystem: superpathway of chorismate metabolism

- Lanosterol → Squalene 2,3-oxide in the cytosol_0. (S)-2,3-Epoxysqualene mutase (cyclizing, lanosterol-forming) (EC 5.4.99.7), encoded by unknown gene.
Subsystem: Steroid biosynthesis

- H+ + S-Adenosyl-L-methionine + PPi + Phosphate → H2O + ATP + L-Methionine in the cytosol_0. ATP L methionine S adenosyltransferase (EC 2.5.1.6), encoded by unknown gene.
Subsystem: Cysteine and methionine metabolism

- AMP + H+ + Sulfite + Oxidized glutathione → 2 GSH + APS in the cytosol_0. AMP sulfite glutathione disulfide oxidoreductase adenosine 5 phosphosulfate forming (EC 1.8.4.9), encoded by unknown gene.
Subsystem: Sulfur metabolism

- Phosphate + Riboflavin → FMN + H2O in the cytosol_0. Riboflavin-5-phosphate phosphohydrolase (acid optimum) (EC 3.1.3.-, 3.1.3.102, 3.1.3.2), encoded by unknown gene.
- FMN + 2 H+ + AMP → H2O + FAD in the cytosol_0. FAD nucleotidohydrolase (EC 3.6.1.18, 3.6.1.9), encoded by unknown gene.
Subsystem: Riboflavin metabolism

- PPi + Oxaloacetate → CO2 + Phosphoenolpyruvate + Phosphate in the cytosol_0. diphosphate oxaloacetate carboxy lyase transphosphorylatingphosphoenolpyruvate forming (EC 4.1.1.38), encoded by unknown gene.
- Phosphoenolpyruvate + AMP + 2 H+ + PPi → Phosphate + ATP + Pyruvate in the cytosol_0. ATP pyruvate phosphate phosphotransferase (EC 2.7.9.1), encoded by unknown gene.
Subsystem: Pyruvate metabolism

- ATP + Pyridoxal → ADP + H+ + Pyridoxal phosphate in the cytosol_0. ATP:pyridoxal 5'-phosphotransferase (EC 2.7.1.35), encoded by unknown gene.
Subsystem: Vitamin B6 metabolism

- 2 D-Alanine + ATP → H+ + Phosphate + ADP + Ala-Ala in the cytosol_0. D-AlanineD-Alanine ligase (ADP-forming) (EC 6.3.2.4), encoded by unknown gene.
Subsystem: D-Alanine metabolism

- ADP [cytosol_0] + Phosphate [cytosol_0] + 4 H+ [extracellular_0] → ATP [cytosol_0] + 3 H+ [cytosol_0] + H2O [cytosol_0]. F1 ATPase (EC 3.6.3.14, 7.1.2.2), encoded by unknown gene.
Subsystem: ATP biosynthesis

- 6 Reducedferredoxin + Nitrite + 8 H+ → NH3 + 6 Oxidizedferredoxin + 2 H2O in the cytosol_0. Ammonia:ferredoxin oxidoreductase (EC 1.7.7.1), encoded by unknown gene.
- 16 ADP + 8 Oxidizedferredoxin + 2 NH3 + 16 Phosphate + 6 H+ + H2 → 8 Reducedferredoxin + 16 ATP + N2 + 16 H2O in the cytosol_0. reduced ferredoxin:dinitrogen oxidoreductase (ATP-hydrolysing) (EC 1.18.6.1), encoded by unknown gene.
Subsystem: Nitrogen metabolism

- 4MOP + CoA + NAD → CO2 + NADH + Isovaleryl-CoA in the cytosol_0. 4 methyl 2 oxopentanoate NAD plus oxidoreductase CoA mehtylpropanoylating (EC 1.2.1.25), encoded by unknown gene.
Subsystem: L-leucine degradation I

- L-Leucine + H2O + NAD → NADH + H+ + 4MOP + NH3 in the cytosol_0. L-leucine:NAD+ oxidoreductase(deaminating) (EC 1.4.1.9), encoded by unknown gene.
- O2 + L-Isoleucine + H2O → H2O2 + 3MOP + NH3 in the cytosol_0. L-Isoleucine:oxygen oxidoreductase (deaminating) (EC 1.4.3.2), encoded by unknown gene.
Subsystem: Valine, leucine and isoleucine degradation

- Phosphate + 2-Oxopropanal → Glycerone-phosphate in the cytosol_0. glycerone phosphate phosphate lyase methylglyoxal forming (EC 4.2.3.3), encoded by unknown gene.
Subsystem: Propanoate metabolism

- ocdca + ACP → H2O + Octadecanoyl-ACP in the cytosol_0. fatty-acyl-ACP hydrolase (EC 3.1.2.14), encoded by unknown gene.
- Acetoacetyl-ACP + CO2 + CoA → Malonyl-acyl-carrierprotein- + Acetyl-CoA in the cytosol_0. FabH (EC 2.3.1.180), encoded by unknown gene.
Subsystem: Fatty acid biosynthesis

- Trehalose 6-phosphate + UDP → D-glucose-6-phosphate + UDP-glucose in the cytosol_0. UDPglucose:D-glucose-6-phosphate 1-alpha-D-glucosyltransferase (EC 2.4.1.15), encoded by unknown gene.
Subsystem: trehalose biosynthesis I

- strcoa + Glycerol-3-phosphate → 1-octadecanoyl-sn-glycerol 3-phosphate + CoA in the cytosol_0. acyl CoA sn glycerol 3 phosphate 1 O acyltransferase (EC 2.3.1.15), encoded by unknown gene.
Subsystem: superpathway of phospholipid biosynthesis I (bacteria)

- NADH + H+ → H2 + NAD in the cytosol_0. Hydrogen:NAD+ oxidoreductase (EC 1.12.1.2, 1.12.1.5), encoded by unknown gene.
Subsystem: hydrogen oxidation II (aerobic, NAD)

- L-Isoleucine + NAD + H2O → 3MOP + NH3 + H+ + NADH in the cytosol_0. L-Isoleucine:NAD+ oxidoreductase(deaminating) (EC 1.4.1.9), encoded by unknown gene.
Subsystem: Valine, leucine and isoleucine biosynthesis

- UDP-N-acetylglucosamine + Undecaprenylphosphate → Undecaprenyl diphospho N-acetyl-glucosamine + UMP in the cytosol_0. UDP N acetyl D glucosamine undecaprenyl phosphate N acetyl D glucosamine phosphotransferase (EC 2.7.8.33), encoded by unknown gene.
Subsystem: enterobacterial common antigen biosynthesis

- H+ + NADP + Supraene + 2 PPi → NADPH + 2 Farnesyldiphosphate in the cytosol_0. Squalene synthase (EC 2.5.1.21), encoded by unknown gene.
Subsystem: superpathway of ergosterol biosynthesis I

- PPi + Dephospho-CoA → ATP + Phosphopantetheine in the cytosol_0. ATP:pantetheine-4'-phosphate adenylyltransferase (EC 2.7.7.3), encoded by unknown gene.
- 2 H+ + Phosphopantetheine + apo-ACP → H2O + ACP in the cytosol_0. [Acyl-carrier-protein] 4'-pantetheine-phosphohydrolase (EC 3.1.4.14), encoded by unknown gene.
Subsystem: Pantothenate and CoA biosynthesis

- AMP + H+ + PPi + Acetyl-CoA → Acetate + CoA + ATP in the cytosol_0. Acetate:CoA ligase (AMP-forming) (EC 6.2.1.1), encoded by unknown gene.
Subsystem: Glycolysis / Gluconeogenesis